A KEGG organism pathway
Organism: Pedobacter sp. PACM 27299 (Prokaryotes > Bacteria > Bacteroidota > Pedobacter)
The steps and any description are KEGG's general ones. This genome's genes are matched to them by orthology.

Reaction sequence 1
1) D-Ribulose 5-phosphate + Formaldehyde <=> D-arabino-Hex-3-ulose 6-phosphate (R05338, EC 4.1.2.43). Catalysed by 3-hexulose-6-phosphate synthase: AQ505_07150.
2) D-arabino-Hex-3-ulose 6-phosphate <=> D-Fructose 6-phosphate (R05339, EC 5.3.1.27). Catalysed by 6-phospho-3-hexuloisomerase: AQ505_07145.
3) D-Fructose 6-phosphate => D-Fructose 1,6-bisphosphate. ATP + D-Fructose 6-phosphate <=> ADP + D-Fructose 1,6-bisphosphate (R00756, EC 2.7.1.11). Catalysed by 6-phosphofructokinase 1: AQ505_04895, AQ505_00285.
4) D-Fructose 1,6-bisphosphate <=> D-Glyceraldehyde 3-phosphate. D-Fructose 1,6-bisphosphate <=> Glycerone phosphate + D-Glyceraldehyde 3-phosphate (R01068, EC 4.1.2.13). Catalysed by fructose-bisphosphate aldolase, class I: AQ505_08530; fructose-bisphosphate aldolase, class II: AQ505_20930.

Reaction sequence 2 (genes listed for only part of it)
1) Phosphoenolpyruvate => (2R)-O-Phospho-3-sulfolactate. (2R)-O-Phospho-3-sulfolactate <=> Sulfite + Phosphoenolpyruvate (R07476, EC 4.4.1.19). Catalysed by phosphosulfolactate synthase: AQ505_01190.
2) (2R)-O-Phospho-3-sulfolactate => (2R)-3-Sulfolactate. (2R)-O-Phospho-3-sulfolactate + H2O <=> (2R)-3-Sulfolactate + Orthophosphate (R05789, EC 3.1.3.71). Catalysed by 2-phosphosulfolactate phosphatase: AQ505_24285.
3) (2R)-3-Sulfolactate => 3-Sulfopyruvate. (2R)-3-Sulfolactate + NAD+ <=> 3-Sulfopyruvate + NADH + H+ (R07136, EC 1.1.1.37). Catalysed by malate dehydrogenase: AQ505_22650.
4) 3-Sulfopyruvate => Sulfoacetaldehyde. Reaction R05774. No gene is listed for this step.
5) Sulfoacetaldehyde => Coenzyme M. Reaction R09153. No gene is listed for this step.

Reaction sequence 3 (genes listed for only part of it)
1) 3-Phospho-D-glycerate => 3-Phosphonooxypyruvate. 3-Phospho-D-glycerate + NAD+ <=> 3-Phosphonooxypyruvate + NADH + H+ (R01513, EC 1.1.1.95). Catalysed by D-3-phosphoglycerate dehydrogenase / 2-oxoglutarate reductase: AQ505_09165, AQ505_24785, AQ505_02495.
2) 3-Phosphonooxypyruvate => O-Phospho-L-serine. O-Phospho-L-serine + 2-Oxoglutarate <=> 3-Phosphonooxypyruvate + L-Glutamate (R04173, EC 2.6.1.52). Catalysed by phosphoserine aminotransferase: AQ505_21830, AQ505_09160.
3) O-Phospho-L-serine => L-Serine. Reaction R00582. No gene is listed for this step.

Further reactions
- Glycine => L-Serine. 5,10-Methylenetetrahydrofolate + Glycine + H2O <=> Tetrahydrofolate + L-Serine (R00945, EC 2.1.2.1). Catalysed by glycine hydroxymethyltransferase: glyA (AQ505_15915), glyA (AQ505_02285).
- 2-Phospho-D-glycerate <=> Phosphoenolpyruvate. 2-Phospho-D-glycerate <=> Phosphoenolpyruvate + H2O (R00658, EC 4.2.1.11). Catalysed by enolase 1/2/3: eno (AQ505_23260).
- Phosphoenolpyruvate => Oxaloacetate. Orthophosphate + Oxaloacetate <=> H2O + Phosphoenolpyruvate + CO2 (R00345, EC 4.1.1.31). Catalysed by phosphoenolpyruvate carboxylase: AQ505_00625.
- Oxaloacetate => (S)-Malate. (S)-Malate + NAD+ <=> Oxaloacetate + NADH + H+ (R00342, EC 1.1.1.37). Catalysed by malate dehydrogenase: AQ505_22650.
- Coenzyme M 7-mercaptoheptanoylthreonine-phosphate heterodisulfide => Coenzyme B + Coenzyme M. Coenzyme M 7-mercaptoheptanoylthreonine-phosphate heterodisulfide + Dihydromethanophenazine <=> Coenzyme B + Coenzyme M + Methanophenazine (R04540, EC 1.8.98.1). Catalysed by heterodisulfide reductase subunit D: AQ505_23080.
- Acetate <=> Acetyl phosphate. ATP + Acetate <=> ADP + Acetyl phosphate (R00315, EC 2.7.2.1). Catalysed by acetate kinase: AQ505_17145, AQ505_12560.
- Acetate <=> Acetyl-CoA. ATP + Acetate + CoA <=> AMP + Diphosphate + Acetyl-CoA (R00235, EC 6.2.1.1). Catalysed by acetyl-CoA synthetase: AQ505_03860.
- D-Fructose 1,6-bisphosphate => D-Fructose 6-phosphate. D-Fructose 1,6-bisphosphate + H2O <=> D-Fructose 6-phosphate + Orthophosphate (R00762, EC 3.1.3.11). Catalysed by fructose-1,6-bisphosphatase I: AQ505_06445.
- L-Serine => 5,10-Methylenetetrahydromethanopterin. L-Serine + 5,6,7,8-Tetrahydromethanopterin <=> 5,10-Methylenetetrahydromethanopterin + Glycine + H2O (R09099, EC 2.1.2.1). Catalysed by glycine hydroxymethyltransferase: glyA.
- 2-Phospho-D-glycerate <=> 3-Phospho-D-glycerate (R01518, EC 5.4.2.11, 5.4.2.12). Catalysed by 2,3-bisphosphoglycerate-dependent phosphoglycerate mutase: AQ505_12600; 2,3-bisphosphoglycerate-independent phosphoglycerate mutase: AQ505_21700.

The pathway described above: Methane metabolism - Pedobacter sp. PACM 27299
KEGG pathway pep00680
Class: Metabolism > Energy metabolism

Modules complete in this genome
- Formaldehyde assimilation, ribulose monophosphate pathway (M00345)
